lotaustralin degradation in an organism or community that the file does not name
Subsystem of filtered-Reactions.tbl (DriesClose/Validation-PaRMMoSaHN), a genome-scale metabolic model of an organism or community that the file does not name. It holds 15 reactions and 2 genes.

reaction | equation | compartment | EC | gene rule | PMID
rxn00020_c0: cellobiose glucohydrolase | H2O + CELB => 2 beta-D-Glucose | cytosol | 3.2.1.21 | BPNJPA_02445 or BPNJPA_09500 | -
rxn00222_c0: cellobiose glucohydrolase | H2O + CELB => 2 D-Glucose | cytosol | 3.2.1.21 | BPNJPA_02445 or BPNJPA_09500 | -
rxn09978_c0: beta-glucosidase (methyl-alpha-D-glucoside) | H2O + alpha-Methyl-D-glucoside <=> D-Glucose + Methanol | cytosol | 3.2.1.21 | BPNJPA_02445 or BPNJPA_09500 | -
rxn09979_c0: beta-glucosidase | H2O + beta-Methylglucoside <=> D-Glucose + Methanol | cytosol | 3.2.1.21 | BPNJPA_02445 or BPNJPA_09500 | -
rxn03402_c0: beta-D-Glucosyl-2-coumarinate glucohydrolase | H2O + beta-D-Glucosyl-2-coumarinate => D-Glucose + 2-Coumarinate | cytosol | 3.2.1.21 | BPNJPA_02445 or BPNJPA_09500 | -
rxn06403_c0: D-Glucoside glucohydrolase | H2O + D-Glucoside => D-Glucose + ROH | cytosol | 3.2.1.21 | BPNJPA_02445 or BPNJPA_09500 | -
rxn06823_c0: Cyanoglycoside glucohydrolase | H2O + Cyanoglycoside => D-Glucose + Cyanohydrin | cytosol | 3.2.1.21 | BPNJPA_02445 or BPNJPA_09500 | -
rxn15007_c0: cellobiose glucohydrolase | H2O + beta-Cellobiose => 2 beta-D-Glucose | cytosol | 3.2.1.21 | BPNJPA_02445 or BPNJPA_09500 | -
rxn15033_c0: cellobiose glucohydrolase | H2O + alpha-Cellobiose => 2 ALPHA-D-GLUCOSE | cytosol | 3.2.1.21 | BPNJPA_02445 or BPNJPA_09500 | -
rxn15501_c0: Cyanoglycoside glucohydrolase | H2O + Cyanoglycoside => beta-D-Glucose + Cyanohydrin | cytosol | 3.2.1.21 | BPNJPA_02445 or BPNJPA_09500 | -
rxn15502_c0: Cyanoglycoside glucohydrolase | H2O + Cyanoglycoside => Cyanohydrin + ALPHA-D-GLUCOSE | cytosol | 3.2.1.21 | BPNJPA_02445 or BPNJPA_09500 | -
rxn15505_c0: beta-D-Glucosyl-2-coumarinate glucohydrolase | H2O + beta-D-Glucosyl-2-coumarinate => beta-D-Glucose + 2-Coumarinate | cytosol | 3.2.1.21 | BPNJPA_02445 or BPNJPA_09500 | -
rxn15506_c0: beta-D-Glucosyl-2-coumarinate glucohydrolase | H2O + beta-D-Glucosyl-2-coumarinate => 2-Coumarinate + ALPHA-D-GLUCOSE | cytosol | 3.2.1.21 | BPNJPA_02445 or BPNJPA_09500 | -
rxn15575_c0: 1,4-beta-D-Glucan glucohydrolase | H2O + Cellulose => beta-D-Glucose | cytosol | 3.2.1.21 | BPNJPA_02445 or BPNJPA_09500 | -
rxn90112_c0: Extracellular cellulose degradation | 499 H2O + Cellulose-e0 => 500 D-Glucose | extracellular space | 3.2.1.21 | BPNJPA_02445 or BPNJPA_09500 | -